A KEGG organism pathway
Organism: Xylella fastidiosa MUL0034 (Prokaryotes > Bacteria > other Gammaproteobacteria > Xylella)
The steps and any description are KEGG's general ones. This genome's genes are matched to them by orthology.
Only part of this genome's gene assignments is listed here.

## Interactions and regulation (reference wiring, genes placed by orthology)
  Key: -> activation, -| inhibition, => induced expression, =| repressed expression, --- binding, -+- dissociation, ..> indirect effect, -/- lost interaction, ... state change.
  Sulfate/Thiosulfate is linked to the complex of P303_02530 [cysA] + P303_02525 [cysW] + P303_02520 [cysU] (relation type not given)
  Orthophosphate is linked to the complex of P303_05690 [pstB] + pstA (relation type not given)
  Lipopolysaccharide is linked to P303_12795 [wzt] (relation type not given)
  Sodium cation is linked to the complex of P303_06520 [natA] + P303_06515 [natB] (relation type not given)
  Lipoprotein is linked to P303_01240 [lolC_E_F] (relation type not given)
  Lipopolysaccharide is linked to P303_03100 [lptB] (relation type not given)
  Heme is linked to P303_07115 [ccmA] (relation type not given)
  D-Methionine is linked to P303_00825 [metI] (relation type not given)
  Phospholipid is linked to P303_02325 [mlaF]/P303_08365 [mlaF] (relation type not given)

## Genes
  P303_05690: phosphate ABC transporter ATP-binding protein [K02036; EC 7.3.2.1]
  pstA (P303_05685): phosphate transport system permease protein [K02038]
  P303_02530: sulfate ABC transporter ATP-binding protein [K02045; EC 7.3.2.3]
  P303_02520: sulfate/thiosulfate transport system permease protein [K02046]
  P303_02525: sulfate/thiosulfate transport system permease protein [K02047]
  P303_02325: iron ABC transporter ATP-binding protein [K02065]
  P303_08365: ABC transporter ATP-binding protein [K02065]
  P303_00825: metal ABC transporter permease [K02072]
  P303_07115: cytochrome C biogenesis protein CcmA [K02193; EC 7.6.2.5]
  P303_03100: lipopolysaccharide ABC transporter ATP-binding protein [K06861; EC 7.5.2.5]
  P303_12795: sugar ABC transporter ATP-binding protein [K09691; EC 7.5.2.14]
  P303_06515: sodium transport system permease protein [K09696]
  P303_06520: ABC transporter ATP-binding protein [K09697; EC 7.2.2.4]
  P303_01240: cell division protein FtsX [K09808]
  P303_12255: cell division protein FtsX [K09811]
  P303_12250: cell division protein FtsE [K09812]
  P303_06800: peptidase C39 [K11004]
  P303_01265: ATP-binding protein [K11085; EC 7.5.2.6]
  P303_02515: sulfate/thiosulfate transport system substrate-binding protein [K23163]

Name of this pathway: ABC transporters - Xylella fastidiosa MUL0034
KEGG pathway xfl02010
Class: Environmental Information Processing > Membrane transport

The ATP-binding cassette (ABC) transporters form one of the largest known protein families, and are widespread in bacteria, archaea, and eukaryotes. They couple ATP hydrolysis to active transport of a wide variety of substrates such as ions, sugars, lipids, sterols, peptides, proteins, and drugs. The structure of a prokaryotic ABC transporter usually consists of three components; typically two integral membrane proteins each having six transmembrane segments, two peripheral proteins that bind and hydrolyze ATP, and a periplasmic (or lipoprotein) substrate-binding protein. Many of the genes for the three components form operons as in fact observed in many bacterial and archaeal genomes. On the other hand, in a typical eukaryotic ABC transporter, the membrane spanning protein and the ATP-binding protein are fused, forming a multi-domain protein with the membrane-spanning domain (MSD) and the nucleotide-binding domain (NBD).
